Reactions with no subsystem in Odoribacter splanchnicus DSM 20712 (part 1 of 2)
Subsystem of Generated by homology with MetaCyc database (JunGeng/Microbiota-D3), a genome-scale metabolic model of Odoribacter splanchnicus DSM 20712. It holds 194 reactions and 209 genes.

1. L-allo-threonine dehydrogenase (RXN-16000)
   L-allo-threonine + NADP+ → L-2-amino-3-oxobutanoate + NADPH + H+  (system)
   Genes: CKW01_RS05675 [WP_013611415.1]
   Rhea 30056

2. hydroxylamine reductase (HYDROXYLAMINE-REDUCTASE-RXN), EC 1.7.99.1
   A(H2) + hydroxylamine + H+ → ammonium + an oxidized electron carrier + H2O  (system)
   Genes: hcp [WP_013611378.1]
   Rhea 22054; KEGG R00284

3. sodium dodecyl sulfatase (RXN-15761)
   dodecyl sulfate + H2O → 1-dodecanol + H+ + sulfate  (system)
   Genes: CKW01_RS07755 [WP_013611777.1]

4. galactoside-arabinose galactohydrolase (RXN0-7219)
   3-O-beta-D-galactopyranosyl-D-arabinose + H2O → aldehydo-D-arabinose + beta-D-galactopyranose  (system)
   Genes: CKW01_RS15675 [WP_013613240.1]

5. glyoxalase III (RXN0-7173)
   glyoxal + H2O → glycolate + H+  (system)
   Genes: CKW01_RS02030 [WP_013610747.1]
   Rhea 51673

6. D-3,4-dihydroxybutanal reductase (RXN0-7154), EC 1.1.1.2
   (3R)-3,4-dihydroxybutanal + NADPH + H+ → 1,3,4-butanetriol + NADP+  (system)
   Genes: CKW01_RS13570 [WP_013612838.1]

7. tRNA threonylcarbamoyladenosine dehydratase (RXN0-7115)
   ATP + N6-L-threonylcarbamoyladenine37-tRNAs → ADP + Cyclic-N6-threonylcarbamoyl-A37-tRNAs + H+ + phosphate  (system)
   Genes: CKW01_RS00665 [WP_013610496.1]

8. protein-lysine deacetylase (RXN0-7078)
   CPD3O-0 + NAD+ + H2O → 2''-O-acetyl-ADP-ribose + nicotinamide + Protein-L-lysine  (system)
   Genes: CKW01_RS09585 [WP_013612099.1]
   Rhea 43637

9. 2''-O-acetyl-ADP-ribose deacetylase (RXN0-7013)
   2''-O-acetyl-ADP-ribose + H2O → acetate + ADP-D-ribose + H+  (system)
   Genes: CKW01_RS01380 [WP_013610624.1]
   Evidence: PMID 21257746

10. UDP-N-acetylmuramate:L-alanyl-gamma-D-glutamyl-meso-diaminoheptanedioate-D-alanine ligase (RXN0-7022), EC 6.3.2.45
   ATP + L-alanyl-gamma-D-glutamyl-meso-2,6-diaminopimeloyl-D-alanine + UDP-N-acetyl-alpha-D-muramate → ADP + H+ + phosphate + UDP-N-acetylmuramoyl-L-alanyl-gamma-D-glutamyl-meso-2,6-diaminopimeloyl-D-alanine  (system)
   Genes: CKW01_RS16515 [WP_013613393.1]

11. glycerol-2-phosphate phosphatase;glycerol-2-phosphatase (GLYCEROL-2-PHOSPHATASE-RXN), EC 3.1.3.19
   glycerol 2-phosphate + H2O → glycerol + phosphate  (system)
   Genes: CKW01_RS02965 [WP_013610923.1]
   Rhea 13106; KEGG R01043

12. (S)-NADHX dehydratase (RXN0-6727), EC 4.2.1.136
   ADP + (S)-NADHX → AMP + NADH + H+ + phosphate  (system)
   Genes: CKW01_RS05065 [WP_013611303.1]
   Evidence: PMID 21994945
   Rhea 32224

13. inosine triphosphate pyrophosphatase (RXN0-6382), EC 3.6.1.66, 3.6.1.9
   ITP + H2O → IMP + diphosphate + H+  (system)
   Genes: CKW01_RS12855 [WP_013612697.1]
   Rhea 29400; KEGG R00720

14. GTPase;GTP triphosphatase;GTP phosphatase;GTP phosphohydrolase;GTPase, ribosome-stimulated (RXN0-5462), EC 3.6.5.1, 3.6.5.2, 3.6.5.3, 3.6.5.4, 3.6.5.5, 3.6.5.6, 3.6.1.15
   GTP + H2O → GDP + H+ + phosphate  (system)
   Genes: der [WP_013611643.1] or tuf [WP_013612174.1] or rsgA [WP_013612696.1] or lepA [WP_013612729.1] or typA [WP_013613046.1] or WP_013613708.1 or era [WP_022160219.1] or hflX [WP_041557471.1]
   Rhea 19670; KEGG R00335

15. beta-galactosidase (RXN0-5363)
   alpha-lactose ⇌ allolactose  (system)
   Genes: CKW01_RS15675 [WP_013613240.1]

16. allothreonine acetaldehyde-lyase (glycine-forming) (RXN0-5234)
   ALLO-THR → acetaldehyde + glycine  (system)
   Genes: glyA [WP_013611848.1]

17. 3-hydroxyhexadecanoyl-CoA:glycine 3-hydroxyhexadecanoyltransferase (RXN-19519)
   3-hydroxyhexadecanoyl-CoA + glycine → CoA + commendamide + H+  (system)
   Genes: CKW01_RS01365 [WP_013610621.1]

18. Ap3A synthetase (RXN0-5209)
   ADP + ATP + H+ → bis(5'-adenosyl) triphosphate + diphosphate  (system)
   Genes: lysS [WP_013611909.1]

19. Ap4A synthetase (RXN0-5208)
   2 ATP + H+ → bis(5'-adenosyl) tetraphosphate + diphosphate  (system)
   Genes: lysS [WP_013611909.1]
   Rhea 34935

20. murein hydrolase (RXN0-5190)
   Peptidoglycan-dimer → GlcNAc-1-6-anhydro-MurNAc-pentapeptide + NAcMur-Peptide-NAcGlc-Undecaprenols  (system)
   Genes: CKW01_RS00280 [WP_013610418.1] or CKW01_RS07010 [WP_013611636.1]

21. 3 methyl-adenine DNA glycosylase (RXN0-5189), EC 3.2.2.20
   DNA-3-methyladenines + H2O → 3-methyladenine + DNA with removed adenine mismatch leaving an AP site  (system)
   Genes: CKW01_RS17110 [WP_013613504.1]

22. dTTP pyrophosphatase;dTTP pyrophosphohydrolase (RXN0-5107), EC 3.6.1.9
   dTTP + H2O → diphosphate + H+ + dTMP  (system)
   Genes: CKW01_RS03465 [WP_013611018.1]
   Rhea 28535

23. peptidoglycan DD-endopeptidase MepM;murein DD-endopeptidase;peptidoglycan DD-endopeptidase MepH;meso-diaminopimelic acid-D-alanyl endopeptidase (RXN0-3461)
   CPD0-1181 + H2O → CPD0-1182 + CPD0-1183  (system)
   Genes: CKW01_RS09495 [WP_013612085.1] or CKW01_RS15100 [WP_013613128.1]

24. serine endoprotease (RXN0-3182)
   General-Protein-Substrates + H2O → 2 H+ + 2 C-terminal proteinogenic amino-acid residue  (system)
   Genes: CKW01_RS08085 [WP_013611832.1]

25. fructose-6-phosphate aldolase (RXN0-313)
   beta-D-fructofuranose 6-phosphate ⇌ dihydroxyacetone + D-glyceraldehyde 3-phosphate  (system)
   Genes: fsa [WP_013612068.1]
   Rhea 28005

26. cysteine sulfinate desulfinase (RXN0-279)
   3-sulfino-L-alanine + H2O → L-alanine + H+ + sulfite  (system)
   Genes: CKW01_RS16645 [WP_013613419.1]
   Rhea 28278; KEGG R00863

27. D-serine ammonia-lyase (DSERDEAM-RXN), EC 4.3.1.18
   D-serine → ammonium + pyruvate  (system)
   Genes: CKW01_RS14415 [WP_013613003.1]
   Rhea 13978; KEGG R00221

28. D-alanine transaminase (RXN0-5240)
   D-alanine + pyridoxal 5'-phosphate ⇌ pyridoxamine 5'-phosphate + pyruvate  (system)
   Genes: glyA [WP_013611848.1]
   Rhea 28565; KEGG R01147

29. uracil-DNA glycosylase (RXN0-2584), EC 3.2.2.27
   2'-deoxyuridine in DNA + H2O → DNA with removed adenine mismatch leaving an AP site + uracil  (system)
   Genes: ung [WP_013611497.1] or ung [WP_013613058.1]

30. 3-hydroxy acid dehydrogenase (RXN0-2201)
   NADP+ + L-serine → 2-aminomalonate semialdehyde + NADPH + H+  (system)
   Genes: CKW01_RS05675 [WP_013611415.1]
   Rhea 21597; KEGG R06126

31. xanthosine triphosphate pyrophosphatase (RXN0-1603), EC 3.6.1.66
   H2O + XTP → diphosphate + H+ + XMP  (system)
   Genes: CKW01_RS12855 [WP_013612697.1]
   Rhea 28611; KEGG R02720

32. xanthosine-5'-phosphate:ammonia ligase (AMP-forming) (GMP-SYN-NH3-RXN)
   ammonium + ATP + XMP → AMP + GMP + diphosphate + 2 H+  (system)
   Genes: guaA [WP_013610926.1]
   Rhea 18302; KEGG R01230

33. deoxyinosine triphosphate pyrophosphatase (RXN0-1602), EC 3.6.1.66
   dITP + H2O → dIMP + diphosphate + H+  (system)
   Genes: CKW01_RS12855 [WP_013612697.1]
   Rhea 28343; KEGG R03531

34. cytidine kinase (CYTIDINEKIN-RXN), EC 2.7.1.213
   cytidine + GTP → CMP + GDP + H+  (system)
   Genes: udk [WP_013610774.1]
   Rhea 28162; KEGG R00517

35. flavin transferase (RXN-14461), EC 2.7.1.180
   FAD + -Thr- → AMP + Protein-flavinated-threonines  (system)
   Genes: CKW01_RS04445 [WP_013611182.1]
   Evidence: PMID 23558683

36. L-aspartate oxidase (RXN-9772)
   fumarate + L-aspartate → 2-iminosuccinate + H+ + succinate  (system)
   Genes: nadB [WP_013611138.1]
   Rhea 30044

37. phosphoethanolamine transferase (RXN-14379)
   core oligosaccharide-lipid A (E. coli K-12 core type) + L-1-PHOSPHATIDYL-ETHANOLAMINE + H+ → lipid A-core-pyrophosphoethanolamine + 1,2-Diacyl-sn-glycerol  (system)
   Genes: CKW01_RS14600 [WP_013613035.1]

38. UDP-glucuronate:LPS(HepIII) glycosyltransferase (RXN-14361), EC 2.4.1.17
   glucosyl-(heptosyl)3-Kdo2-lipid A-phosphate + UDP-alpha-D-glucuronate → glucosyl-(heptosyl)3-glucosyluronate-Kdo2-lipid A-phosphate + H+ + UDP  (system)
   Genes: CKW01_RS12770 [WP_013612680.1]

39. cobalt-cofactor III methyltransferase (RXN-14314), EC 2.1.1.272
   cobalt-factor III + A(H2) + S-Adenosyl-L-methionine → S-adenosyl-L-homocysteine + an oxidized electron carrier + cobalt-precorrin-4  (system)
   Genes: cobJ [WP_013612608.1]

40. S-adenosylhomocysteine deaminase (S-ADENOSYLHOMOCYSTEINE-DEAMINASE-RXN), EC 3.5.4.28
   S-adenosyl-L-homocysteine + H2O → ammonium + S-Inosyl-L-homocysteine  (system)
   Genes: WP_113028416.1
   Rhea 20716; KEGG R00193

41. beta-L-arabinofuranosidase (RXN-14089), EC 3.2.1.185
   beta-L-arabinofuranosyl-(1rarr2)-beta-L-arabinofuranose + H2O → 2 beta-L-arabinofuranose  (system)
   Genes: CKW01_RS18725 [WP_013613781.1] or CKW01_RS18745 [WP_013613785.1]
   Evidence: PMID 21914802
   Rhea 36052; KEGG R10346

42. cobinamide adenosyltransferase (BTUR2-RXN), EC 2.5.1.17
   2 ATP + 2 cob(II)inamide + Reduced-Flavoproteins → 2 adenosylcobinamide + Oxidized-Flavoproteins + 2 triphosphate + 2 H+  (system)
   Genes: CKW01_RS10430 [WP_013612248.1]
   Rhea 14726; KEGG R07268

43. GTP:adenosylcobinamide phosphotransferase (RXN-14063), EC 2.7.1.156
   adenosylcobinamide + GTP → adenosyl-cobinamide phosphate + GDP + H+  (system)
   Genes: cobU [WP_013612648.1]
   Rhea 15766; KEGG R06558

44. purine triphosphate:adenosylcobinamide phosphotransferase;adenosylcobinamide kinase (2.7.1.156-RXN), EC 2.7.1.156
   adenosylcobinamide + NTP → adenosyl-cobinamide phosphate + H+ + NDP  (system)
   Genes: cobU [WP_013612648.1]

45. ATPase;ATP phosphatase;ATP triphosphatase (ATPASE-RXN), EC 3.6.1.15, 3.6.1.3
   ATP + H2O → ADP + H+ + phosphate  (system)
   Genes: ychF [WP_013610581.1]
   Rhea 13065; KEGG R00086

46. ATP pyrophosphatase (ATP-PYROPHOSPHATASE-RXN), EC 3.6.1.8
   ATP + H2O → AMP + diphosphate + H+  (system)
   Genes: CKW01_RS02465 [WP_013610829.1]
   Rhea 14246; KEGG R00087

47. N-acetylhexosamine kinase (RXN-9297), EC 2.7.1.162
   ATP + N-acetyl-D-hexosamines ⇌ ADP + N-acetyl-a-D-hexosamine-1-phosphates + H+  (system)
   Genes: CKW01_RS00375 [WP_022161352.1]
   Rhea 25428; KEGG R08962

48. diacetyl reductase (ACETOINDEHYDROG-RXN)
   diacetyl + NADH + H+ → ACTN + NAD+  (system)
   Genes: CKW01_RS04870 [WP_041557191.1]
   KEGG R02343

49. NADPHX epimerase (RXN-13142), EC 5.1.99.6
   (R)-NADPHX → (S)-NADPHX  (system)
   Genes: CKW01_RS05065 [WP_013611303.1]
   Evidence: PMID 21994945
   Rhea 32227

50. (S)-NADPHX dehydratase (RXN-13141), EC 4.2.1.136
   ADP + (S)-NADPHX → AMP + NADPH + H+ + phosphate  (system)
   Genes: CKW01_RS05065 [WP_013611303.1]
   Evidence: PMID 21994945
   Rhea 32235

51. pyruvate formate lyase activating enzyme;Pfl-activating enzyme (TDCEACT-RXN), EC 1.97.1.4
   -Gly- + Reduced-flavodoxins + S-Adenosyl-L-methionine → 5'-deoxyadenosine + FMNH + -Gly(.)- + L-methionine + H+  (system)
   Genes: CKW01_RS18635 [WP_013613764.1]

52. 5'-deoxyadenosine nucleosidase (RXN0-6550)
   5'-deoxyadenosine + H2O → adenine + 5-deoxy-D-ribose  (system)
   Genes: CKW01_RS00700 [WP_013610503.1]
   Rhea 29860

53. L-serine dehydratase;L-serine ammonia-lyase;serine deaminase;L-serine deaminase (4.3.1.17-RXN), EC 4.3.1.17
   L-serine → ammonium + pyruvate  (system)
   Genes: CKW01_RS03270 [WP_013610980.1]
   Rhea 19170; KEGG R00220

54. DNA-AP site lyase (4.2.99.18-RXN), EC 4.2.99.18
   DNA containing an apurinic/apyrimidinic site → 3-terminal-unsaturated-sugars + 5-Phospho-terminated-DNAs + H+  (system)
   Genes: nth [WP_013611156.1]

55. DNA ligase (DNA-LIGASE-NAD+-RXN), EC 6.5.1.6, 6.5.1.2
   3-Hydroxy-Terminated-DNAs + 5-Phospho-terminated-DNAs + NAD+ → AMP + DNA-N + beta-nicotinamide D-ribonucleotide + H+  (system)
   Genes: WP_013610553.1
   KEGG R00382

56. 3'(2'),5'-bisphosphate nucleotidase (325-BISPHOSPHATE-NUCLEOTIDASE-RXN), EC 3.1.3.7
   adenosine 3',5'-bisphosphate + H2O → AMP + phosphate  (system)
   Genes: cysQ [WP_013610890.1]
   Rhea 10041; KEGG R00188

57. methionine aminopeptidase (3.4.11.18-RXN), EC 3.4.11.18
   Protein-With-N-Terminal-Met + H2O → L-methionine + N-Terminal amino acid  (system)
   Genes: map [WP_013611705.1] or map [WP_013612502.1]

58. peptide deformylase (3.5.1.88-RXN), EC 3.5.1.88
   (2S)-2-(formylamino)-4-(methylthio)butanoyl + H2O → formate + (2S)-2-ammonio-4-(methylsulfanyl)butanoyl  (system)
   Genes: def [WP_013612062.1]
   Rhea 24421; KEGG R05635

59. succinate:L-aspartate antiporter;L-aspartate:succinate antiporter (TRANS-RXN-106A)
   ⇌
   Genes: CKW01_RS03310 [WP_013610988.1]

60. precorrin-2 cobaltochelatase (RXN-8759), EC 4.99.1.3
   Co2+ + precorrin-2 → cobalt-precorrin-2 + 4 H+  (system)
   Genes: CKW01_RS12390 [WP_013612611.1]
   Rhea 26269

61. palmitatemdash[acyl-carrier-protein] ligase (RXN-13267), EC 6.2.1.20
   Acyl carrier protein + ATP + palmitate → AMP + diphosphate + Palmitoyl-ACP  (system)
   Genes: CKW01_RS14815 [WP_013613074.1]
   Evidence: PMID 794875

62. N-acetylmuramoyl-L-alanine amidase;N-acetylmuramyl-L-alanine amidase (3.4.24.32-RXN), EC 3.5.1.28, 3.4.24.32
   Peptidoglycans + H2O → ditrans,octacis-undecaprenyldiphospho-N-acetyl-(N-acetylglucosaminyl)muramate + CPD-17583  (system)
   Genes: WP_013613787.1
   Evidence: PMID 6126517, 5777325, 809432, 803507

63. peptidyl-dipeptidase (3.4.15.5-RXN), EC 3.4.15.5
   Peptidyl-Dipeptidase-Dcp-Substrates + H2O → DIPEPTIDES + C-terminal proteinogenic amino-acid residue  (system)
   Genes: CKW01_RS04410 [WP_013611175.1]

64. nonspecific dipeptidase (3.4.13.18-RXN), EC 3.4.13.18
   DIPEPTIDES + H2O → 2 Amino-Acids-20  (system)
   Genes: CKW01_RS03000 [WP_013610930.1] or CKW01_RS04955 [WP_013611282.1]

65. Xaa-Pro dipeptidase (3.4.13.9-RXN), EC 3.4.13.9
   Dipeptides-With-Proline-Carboxy + H2O → Amino-Acids-20 + L-proline  (system)
   Genes: CKW01_RS18625 [WP_013613762.1]

66. N-acetylphosphatidylethanolamine-hydrolysing phospholipase (RXN-12116), EC 3.1.4.54
   N-Acylphosphatidylethanolamines + H2O → 1-acyl-2-hexadecenoyl-sn-glycero-3-phosphate + N-Acylethanolamines + H+  (system)
   Genes: CKW01_RS05325 [WP_013611348.1] or CKW01_RS05560 [WP_013611394.1]
   Rhea 27769

67. cortisol dehydrogenase (RXN-12085)
   cortisol + NADP+ ⇌ cortisone + NADPH + H+  (system)
   Genes: CKW01_RS03535 [WP_013611031.1]
   Evidence: PMID 17074428
   KEGG R02836

68. UDP-N-acetylmuramoyl-L-alanyl-D-glutamate--D-lysine ligase (RXN-12042), EC 6.3.2.37
   ATP + D-lysine + UDP-N-acetyl-alpha-D-muramoyl-L-alanyl-D-glutamate → ADP + UDP-N-acetyl-alpha-D-muramoyl-L-alanyl-gamma-D-glutamyl-Nepsilon-D-lysine + H+ + phosphate  (system)
   Genes: CKW01_RS06795 [WP_013611609.1]
   Rhea 25276; KEGG R09596

69. lauratemdash[acyl-carrier-protein] ligase (RXN-13264), EC 6.2.1.47
   Acyl carrier protein + ATP + laurate → AMP + Dodecanoyl-ACP + diphosphate  (system)
   Genes: CKW01_RS14815 [WP_013613074.1]
   Evidence: PMID 794875

70. tRNA pseudouridine55 synthase (RXN-11839), EC 5.4.99.25
   a tRNA uridine55 → a pseudouridine55 in tRNA  (system)
   Genes: WP_113028601.1

71. 23S rRNA pseudouridine1911/1915/1917 synthase (RXN-11837), EC 5.4.99.23
   23S-rRNA-uridine1911-1915-1917 → 23S-rRNA-pseudouridine1911-1915-1917  (system)
   Genes: CKW01_RS08255 [WP_013611864.1]
   Rhea 42525

72. 23S rRNA pseudouridine2604 synthase (RXN-11835), EC 5.4.99.21
   23S-rRNA-uridine2604 → 23S-rRNA-pseudouridine2604  (system)
   Genes: CKW01_RS04935 [WP_013611278.1]
   Rhea 38876

73. prenyl protein-specific endoprotease (RXN-11698), EC 3.4.24.84
   Farnesylated-CAAX-proteins + H2O → PROTEIN-C-TERMINAL-S-ETC-CYSTEINE + L-amino acid tripeptide zwitterion  (system)
   Genes: CKW01_RS02650 [WP_013610859.1]

74. tripeptide aminopeptidase (3.4.11.4-RXN), EC 3.4.11.4
   L-amino acid tripeptide zwitterion + H2O → Amino-Acids-20 + DIPEPTIDES  (system)
   Genes: pepT [WP_013611341.1] or WP_041557210.1

75. bactoprenyl glucosyl transferase (2.4.1.78-RXN), EC 2.4.1.78
   UDP-alpha-D-glucose + di-trans,octa-cis-undecaprenyl phosphate → beta-D-glucosyl-1-phosphoundecaprenol + UDP  (system)
   Genes: CKW01_RS13755 [WP_013612872.1]
   KEGG R03190

76. myristatemdash[acyl-carrier-protein] ligase (RXN-13266), EC 6.2.1.20
   Acyl carrier protein + ATP + myristate → AMP + Myristoyl-ACP + diphosphate  (system)
   Genes: CKW01_RS14815 [WP_013613074.1]
   Evidence: PMID 794875

77. peptidyl-tRNA hydrolase (AMINOCYL-TRNA-HYDROLASE-RXN), EC 3.1.1.29
   N-Substituted-Aminoacyl-tRNA + H2O → N-Substituted-Amino-Acids + H+ + an uncharged tRNA  (system)
   Genes: pth [WP_013612317.1]

78. tRNA (guanine37-N1)-methyltransferase;tRNA m1G37 methyltransferase (RXN-12458), EC 2.1.1.228
   Guanine37-in-tRNA + S-Adenosyl-L-methionine → S-adenosyl-L-homocysteine + H+ + an N1-methylguanine37 in tRNA  (system)
   Genes: trmD [WP_013610778.1]
   Rhea 36900; KEGG R00597

79. tRNA pseudouridine38-40 synthase (TRNA-PSEUDOURIDINE-SYNTHASE-I-RXN), EC 5.4.99.12
   a tRNA uridine38-40 → a pseudouridine38-40 in tRNA  (system)
   Genes: truA [WP_013610943.1]
   Rhea 22377; KEGG R03020

80. tRNA-dihydrouridine synthase;tRNA-dihydrouridine16 synthase (RXN0-1281)
   NADPH + H+ + a tRNA containing uridine → NADP+ + a tRNA containing 5,6-dihydrouridine  (system)
   Genes: dusB [WP_013612885.1]
   Evidence: PMID 11983710

81. D-aminoacyl-tRNA deacylase (RXN-15041), EC 3.1.1.96
   D-aminoacyl-tRNAs + H2O → D-Amino-Acids + H+ + an uncharged tRNA  (system)
   Genes: dtd [WP_013612840.1]
   Rhea 13954

82. diffusion of urea (TRANS-RXN0-460)
   ⇌
   Genes: CKW01_RS16910 [WP_013613470.1]

83. transport of phosphate (ABC-27-RXN), EC 7.3.2.1
   ATP + H2O → ADP + H+ + phosphate  (system)
   Genes: CKW01_RS06095 [WP_013611488.1] or pstS [WP_013612217.1] or pstC [WP_013612218.1] or pstA [WP_013612219.1] or pstB [WP_013612220.1] or CKW01_RS06090 [WP_113028748.1] or WP_118104691.1

84. Na+ ABC efflux transporter (RXN-19779), EC 7.2.2.4
   ATP + H2O → ADP + H+ + phosphate  (system)
   Genes: CKW01_RS08985 [WP_013611997.1] or CKW01_RS12890 [WP_013612704.1] or CKW01_RS14500 [WP_013613019.1] or CKW01_RS15990 [WP_013613297.1] or CKW01_RS17845 [WP_013613632.1] or CKW01_RS18330 [WP_013613718.1]

85. tRNA cytosine32 2-sulfurtransferase (TRNA-S-TRANSFERASE-RXN)
   ATP + 16S rRNA cytosine + C15812 + H+ + 2 Reduced-ferredoxins → 2-Thiocytosine-32-In-tRNAs + AMP + -Cys- + 2 Oxidized-ferredoxins + diphosphate  (system)
   Genes: CKW01_RS10250 [WP_013612216.1]

86. precorrin-6B (C5,15) methyltransferase (2.1.1.132-RXN), EC 2.1.1.132
   precorrin-6B + 2 S-Adenosyl-L-methionine → 2 S-adenosyl-L-homocysteine + CO2 + precorrin-8x + H+  (system)
   Genes: CKW01_RS12365 [WP_013612606.1]
   Rhea 17478; KEGG R05149

87. n-hexane efflux pump (TRANS-RXN-355)
   →
   Genes: CKW01_RS02825 [WP_013610894.1] or CKW01_RS05215 [WP_013611328.1] or CKW01_RS11385 [WP_013612423.1] or WP_113028074.1

88. 10-formyltetrahydrofolate:L-methionyl-tRNAfMet N-formyltransferase (METHIONYL-TRNA-FORMYLTRANSFERASE-RXN), EC 2.1.2.9
   FORMYL-THF-GLU-N + L-methionyl-tRNA(fMet) → N-formyl-L-methionyl-tRNA(fMet) + H+ + H4PteGlun  (system)
   Genes: fmt [WP_013610654.1]
   Rhea 24381; KEGG R03940

89. fumarate:H+ symporter (TRANS-RXN-299)
   ⇌
   Genes: CKW01_RS03310 [WP_013610988.1]

90. murein transpeptidase;peptidoglycan DD transpeptidase (RXN-11302), EC 3.4.16.4
   2 a peptidoglycan dimer (meso-diaminopimelate containing) → a peptidoglycan with D,D cross-links (meso-diaminopimelate containing) + D-alanine  (system)
   Genes: mrdA [WP_013611051.1]
   Evidence: PMID 11555614

91. transport of succinate;succinate:H+ symporter;succinate transporter (TRANS-RXN-121)
   ⇌
   Genes: CKW01_RS15625 [WP_013613230.1]

92. succinate:fumarate antiporter;fumarate:succinate antiporter (TRANS-RXN-106)
   ⇌
   Genes: CKW01_RS03310 [WP_013610988.1]